One subsystem of iCTH754 (maranasgroup/iCTH669), a genome-scale metabolic model of an organism or community that the file does not name: 61 reactions and 25 genes.
The model file names no subsystems; reactions are grouped by the subsystem or pathway that their identifiers have in BiGG, VMH, KEGG or MetaCyc, so a group may be only a fragment of its pathway.

1. Ribonucleoside triphosphate reductase  ATP, EC 1.17.4.2
   ATP_c + Reduced thioredoxin → dATP_c + H2O_c + Oxidized thioredoxin  (cytosol)
   Genes: CLO1313_RS07975_CDS_1

2. 5'-nucleotidase (AMP), EC 3.1.3.5
   AMP_c + H2O_c → Adenosine_c + Phosphate_c  (cytosol)
   Genes: CLO1313_RS15375_CDS_1

3. Purine-nucleoside phosphorylase (Adenosine), EC 2.4.2.1
   Adenosine_c + Phosphate_c ⇌ Adenine_c + Ribose 1 phosphate c  (cytosol)
   Genes: CLO1313_RS05375_CDS_1 or CLO1313_RS11880_CDS_1

4. Adenine phosphoribosyltransferase, EC 2.4.2.7, 2.4.2.8
   Adenine_c + 5-Phospho-alpha-D-ribose 1-diphosphate → AMP_c + H plus c + PPi_c  (cytosol)
   Genes: CLO1313_RS04650_CDS_1

5. Adenylate kinase, EC 2.7.4.3
   AMP_c + ATP_c + H plus c → 2 ADP_c  (cytosol)
   Genes: CLO1313_RS02365_CDS_1

6. Nucleoside-diphosphate kinase (ATP:GDP), EC 2.7.4.6
   ATP_c + GDP_c ⇌ ADP_c + GTP_c  (cytosol)
   Genes: CLO1313_RS07615_CDS_1

7. Guanylate kinase (GMP:ATP), EC 2.7.4.8, 2.7.4.12
   ATP_c + GMP_c + H plus c ⇌ ADP_c + GDP_c  (cytosol)
   Genes: CLO1313_RS04815_CDS_1

8. Cytidylate kinase (CMP), EC 2.7.4.14
   ATP_c + CMP_c + H plus c ⇌ ADP_c + CDP_c  (cytosol)
   Genes: CLO1313_RS07635_CDS_1

9. Nucleoside-diphosphate kinase (ATP:CDP), EC 2.7.4.6
   ATP_c + CDP_c ⇌ ADP_c + CTP_c  (cytosol)
   Genes: CLO1313_RS07615_CDS_1

10. Ribonucleoside diphosphate reductase  nuclear, EC 1.17.4.1
   ADP_c + Reduced thioredoxin → dADP_c + H2O_c + Oxidized thioredoxin  (cytosol)
   Genes: CLO1313_RS11040_CDS_1

11. Nucleoside-diphosphate kinase, EC 2.7.4.6
   ATP_c + dADP_c → ADP_c + dATP_c  (cytosol)
   Genes: CLO1313_RS07615_CDS_1

12. Nucleoside triphosphate pyrophosphorylase (gtp), EC 3.6.1.8, 3.6.1.19
   GTP_c + H2O_c → GMP_c + 2 H plus c + PPi_c  (cytosol)
   Genes: CLO1313_RS01245_CDS_1 or CLO1313_RS10355_CDS_1 or CLO1313_RS00435_CDS_1

13. 5'-nucleotidase (GMP), EC 3.1.3.5
   GMP_c + H2O_c → Guanosine_c + Phosphate_c  (cytosol)
   Genes: CLO1313_RS15375_CDS_1

14. Purine-nucleoside phosphorylase (Guanosine), EC 2.4.2.1, 2.4.2.15
   Guanosine_c + Phosphate_c ⇌ Guanine_c + Ribose 1 phosphate c  (cytosol)
   Genes: CLO1313_RS05375_CDS_1 or CLO1313_RS11880_CDS_1

15. Purine-nucleoside phosphorylase (Deoxyguanosine), EC 2.4.2.1, 2.4.2.4
   Deoxyguanosine_c + Phosphate_c ⇌ deoxyribose 1 phosphate c + Guanine_c  (cytosol)
   Genes: CLO1313_RS05375_CDS_1 or CLO1313_RS11880_CDS_1

16. Deoxyuridine phosphorylase, EC 2.4.2.1, 2.4.2.4, 2.4.2.23
   Deoxyuridine_c + Phosphate_c ⇌ deoxyribose 1 phosphate c + Uracil_c  (cytosol)
   Genes: CLO1313_RS05375_CDS_1 or CLO1313_RS11880_CDS_1

17. Purine-nucleoside phosphorylase (Deoxyadenosine), EC 2.4.2.1
   Deoxyadenosine_c + Phosphate_c ⇌ deoxyribose 1 phosphate c + Adenine_c  (cytosol)
   Genes: CLO1313_RS05375_CDS_1 or CLO1313_RS11880_CDS_1

18. Purine-nucleoside phosphorylase (Deoxyinosine), EC 2.4.2.1, 2.4.2.4
   Deoxyinosine_c + Phosphate_c ⇌ deoxyribose 1 phosphate c + HYXN_c  (cytosol)
   Genes: CLO1313_RS05375_CDS_1 or CLO1313_RS11880_CDS_1

19. Purine-nucleoside phosphorylase (Inosine), EC 2.4.2.1, 2.4.2.15
   Inosine_c + Phosphate_c ⇌ HYXN_c + Ribose 1 phosphate c  (cytosol)
   Genes: CLO1313_RS05375_CDS_1 or CLO1313_RS11880_CDS_1

20. Purine-nucleoside phosphorylase (Xanthosine), EC 2.4.2.1, 2.4.2.-
   Phosphate_c + Xanthosine_c ⇌ Ribose 1 phosphate c + XAN_c  (cytosol)
   Genes: CLO1313_RS05375_CDS_1 or CLO1313_RS11880_CDS_1

21. Uracil phosphoribosyltransferase, EC 2.4.2.9
   5-Phospho-alpha-D-ribose 1-diphosphate + Uracil_c → H plus c + PPi_c + UMP_c  (cytosol)
   Genes: CLO1313_RS00955_CDS_1 or CLO1313_RS06410_CDS_1

22. UMP kinase, EC 2.7.4.4, 2.7.4.14, 2.7.4.22
   ATP_c + H plus c + UMP_c → ADP_c + UDP_c  (cytosol)
   Genes: CLO1313_RS07635_CDS_1 or CLO1313_RS06160_CDS_1

23. Nucleoside-diphosphate kinase (ATP:UDP), EC 2.7.4.6
   ATP_c + UDP_c → ADP_c + UTP_c  (cytosol)
   Genes: CLO1313_RS07615_CDS_1

24. Uridine triphosphate pyrophosphohydrolase Pyrimidine metabolism EC:3.6.1.19, EC 3.6.1.8
   H2O_c + UTP_c → 2 H plus c + PPi_c + UMP_c  (cytosol)
   Genes: CLO1313_RS01245_CDS_1 or CLO1313_RS00435_CDS_1 or CLO1313_RS10355_CDS_1

25. Deoxyadenylate kinase, EC 2.7.4.3, 2.7.4.11
   ATP_c + dAMP_c + H plus c → ADP_c + dADP_c  (cytosol)
   Genes: CLO1313_RS02365_CDS_1

26. Cytidine deaminase, EC 3.5.4.5
   Cytidine_c + H2O_c + H plus c → NH3_c + Uridine_c  (cytosol)
   Genes: CLO1313_RS11915_CDS_1 or CLO1313_RS05815_CDS_1

27. DCTP deaminase, EC 3.5.4.13
   dCTP_c + H2O_c + H plus c ⇌ dUTP_c + NH3_c  (cytosol)
   Genes: CLO1313_RS11380_CDS_1

28. DUTP diphosphatase, EC 3.6.1.19, 3.6.1.23
   dUTP_c + H2O_c → dUMP_c + 2 H plus c + PPi_c  (cytosol)
   Genes: CLO1313_RS01245_CDS_1

29. Thymidylate synthase, EC 2.1.1.45
   dUMP_c + 5 10 Methylenetetrahydrofolate c → Dihydrofolate_c + dTMP_c  (cytosol)
   Genes: CLO1313_RS05250_CDS_1

30. 5'-nucleotidase (dTMP), EC 3.1.3.5, 3.1.3.35
   dTMP_c + H2O_c → Phosphate_c + Thymidine_c  (cytosol)
   Genes: CLO1313_RS15375_CDS_1

31. DTMP kinase, EC 2.7.4.9, 2.7.4.12
   ATP_c + dTMP_c + H plus c → ADP_c + dTDP_c  (cytosol)
   Genes: CLO1313_RS14050_CDS_1

32. Nucleoside-diphosphate kinase (ATP:dTDP), EC 2.7.4.6
   ATP_c + dTDP_c → ADP_c + TTP_c  (cytosol)
   Genes: CLO1313_RS07615_CDS_1

33. Deoxycytidine deaminase, EC 3.5.4.5, 3.5.4.14
   Deoxycytidine_c + H2O_c + H plus c → Deoxyuridine_c + NH3_c  (cytosol)
   Genes: CLO1313_RS11915_CDS_1 or CLO1313_RS05815_CDS_1

34. ATP amine hydrolysis (spontaneous), EC 3.5.4.18
   ATP_c + H2O_c + H plus c → ITP_c + NH3_c  (cytosol)

35. Nucleoside triphosphate pyrophosphorylase (itp), EC 3.6.1.8, 3.6.1.19
   H2O_c + ITP_c → 2 H plus c + IMP_c + PPi_c  (cytosol)
   Genes: CLO1313_RS01245_CDS_1 or CLO1313_RS10355_CDS_1 or CLO1313_RS00435_CDS_1

36. Deoxyguanylate kinase (dGMP:ATP), EC 2.7.4.8, 2.7.4.12
   ATP_c + dGMP_c + H plus c → ADP_c + dGDP_c  (cytosol)
   Genes: CLO1313_RS04815_CDS_1

37. Nucleoside-diphosphate kinase (ATP:dGDP), EC 2.7.4.6
   ATP_c + dGDP_c → ADP_c + dGTP_c  (cytosol)
   Genes: CLO1313_RS07615_CDS_1

38. Nucleoside triphosphate pyrophosphorylase (dgtp), EC 3.6.1.19
   dGTP_c + H2O_c → dGMP_c + 2 H plus c + PPi_c  (cytosol)
   Genes: CLO1313_RS01245_CDS_1

39. 5'-nucleotidase (dGMP), EC 3.1.3.5
   dGMP_c + H2O_c → Deoxyguanosine_c + Phosphate_c  (cytosol)
   Genes: CLO1313_RS15375_CDS_1

40. Nucleoside triphosphate tripolyhydrolase, EC 3.1.5.1
   dGTP_c + H2O_c → Deoxyguanosine_c + Triphosphate_c  (cytosol)
   Genes: CLO1313_RS06700_CDS_1 or CLO1313_RS14215_CDS_1

41. 5'-nucleotidase (IMP), EC 3.1.3.5
   H2O_c + IMP_c → Inosine_c + Phosphate_c  (cytosol)
   Genes: CLO1313_RS15375_CDS_1

42. Uridine kinase  ATPUridine, EC 2.7.1.48
   ATP_c + Uridine_c → ADP_c + H plus c + UMP_c  (cytosol)
   Genes: CLO1313_RS09560_CDS_1

43. 5'-nucleotidase (UMP), EC 3.1.3.5
   H2O_c + UMP_c → Phosphate_c + Uridine_c  (cytosol)
   Genes: CLO1313_RS15375_CDS_1

44. Uridine kinase (GTP:Uridine), EC 2.7.1.48
   GTP_c + Uridine_c → GDP_c + H plus c + UMP_c  (cytosol)
   Genes: CLO1313_RS09560_CDS_1

45. Ribonucleoside-diphosphate reductase (GDP), EC 1.17.4.1
   GDP_c + Reduced thioredoxin → dGDP_c + H2O_c + Oxidized thioredoxin  (cytosol)
   Genes: CLO1313_RS11040_CDS_1

46. 5'-nucleotidase (CMP), EC 3.1.3.5, 3.1.3.91
   CMP_c + H2O_c → Cytidine_c + Phosphate_c  (cytosol)
   Genes: CLO1313_RS15375_CDS_1

47. ATP:cytidine 5'-phosphotransferase, EC 2.7.1.48
   ATP_c + Cytidine_c → ADP_c + CMP_c + H plus c  (cytosol)
   Genes: CLO1313_RS09560_CDS_1

48. Cytidine kinase (GTP), EC 2.7.1.48
   Cytidine_c + GTP_c → CMP_c + GDP_c + H plus c  (cytosol)
   Genes: CLO1313_RS09560_CDS_1

49. ADPribose diphosphatase, EC 3.6.1.13, 3.6.1.21, 3.6.1.-
   ADPribose_c + H2O_c → AMP_c + 2 H plus c + ribose 5 phosphate c  (cytosol)
   Genes: CLO1313_RS07815_CDS_1

50. 5'-nucleotidase (dCMP), EC 3.1.3.5
   dCMP_c + H2O_c → Deoxycytidine_c + Phosphate_c  (cytosol)
   Genes: CLO1313_RS15375_CDS_1

51. 5'-nucleotidase (dAMP), EC 3.1.3.5
   dAMP_c + H2O_c → Deoxyadenosine_c + Phosphate_c  (cytosol)
   Genes: CLO1313_RS15375_CDS_1

52. 5'-nucleotidase (XMP), EC 3.1.3.5
   H2O_c + XMP_c → Phosphate_c + Xanthosine_c  (cytosol)
   Genes: CLO1313_RS15375_CDS_1

53. Nucleoside triphosphate pyrophosphorylase (xtp), EC 3.6.1.19
   H2O_c + XTP_c → 2 H plus c + PPi_c + XMP_c  (cytosol)
   Genes: CLO1313_RS01245_CDS_1

54. Nucleoside triphosphate pyrophosphorylase (ditp), EC 3.6.1.19
   dITP_c + H2O_c → dIMP_c + 2 H plus c + PPi_c  (cytosol)
   Genes: CLO1313_RS01245_CDS_1 or CLO1313_RS10355_CDS_1 or CLO1313_RS00435_CDS_1

55. Ribonucleoside triphosphate reductase  UTP, EC 1.17.4.2
   Reduced thioredoxin + UTP_c → dUTP_c + H2O_c + Oxidized thioredoxin  (cytosol)
   Genes: CLO1313_RS07975_CDS_1

56. Ribonucleoside diphosphate reductase  UDP   nuclear, EC 1.17.4.1
   Reduced thioredoxin + UDP_c → dUDP_c + H2O_c + Oxidized thioredoxin  (cytosol)
   Genes: CLO1313_RS11040_CDS_1

57. Nucleoside-diphosphate kinase (ATP:dUDP), EC 2.7.4.6
   ATP_c + dUDP_c → ADP_c + dUTP_c  (cytosol)
   Genes: CLO1313_RS07615_CDS_1

58. Ribonucleoside triphosphate reductase  CTP, EC 1.17.4.2
   CTP_c + Reduced thioredoxin → dCTP_c + H2O_c + Oxidized thioredoxin  (cytosol)
   Genes: CLO1313_RS07975_CDS_1

59. Ribonucleoside-diphosphate reductase (CDP), EC 1.17.4.1
   CDP_c + Reduced thioredoxin → dCDP_c + H2O_c + Oxidized thioredoxin  (cytosol)
   Genes: CLO1313_RS11040_CDS_1

60. ATP:dCDP phosphotransferase, EC 2.7.4.6
   ATP_c + dCDP_c → ADP_c + dCTP_c  (cytosol)
   Genes: CLO1313_RS07615_CDS_1

61. Ribonucleoside triphosphate reductase  GTP, EC 1.17.4.2
   GTP_c + Reduced thioredoxin → dGTP_c + H2O_c + Oxidized thioredoxin  (cytosol)
   Genes: CLO1313_RS07975_CDS_1

Subsystem: Nucleotide Salvage Pathway